Arginine and proline metabolism in Bacillus thuringiensis subsp. konkukian (strain 97-27)
Subsystem of Path2Models BMID000000141862, a genome-scale metabolic model of Bacillus thuringiensis subsp. konkukian (strain 97-27). It holds 57 reactions and 114 genes.
The model assigns no subsystems; reactions are grouped by the KEGG pathway of their KEGG reaction, so a group may be only a fragment of its pathway. Arrows are two-way because the pipeline did not curate directions.

1. L-Glutamate:ammonia ligase (ADP-forming) (MNXR32767_i), EC 6.3.1.2
   H(+) + L-glutamine zwitterion + ADP + phosphate <=> NH4(+) + ATP + L-glutamate  (intracellular)
   Genes: BT9727_3449 or BT9727_0414 or BT9727_2907 or MetaCyc_GJID_3524_MONOMER

2. L-glutamate:NAD+ oxidoreductase (deaminating) (MNXR32818_i), EC 1.4.1.2, 1.4.1.3, 1.4.1.4
   H2O + NAD(+) + L-glutamate <=> H(+) + NADH(2-) + NH4(+) + 2-oxoglutarate  (intracellular)
   Genes: BT9727_1373 or BT9727_0441 or BT9727_1426

3. N2-Acetyl-L-ornithine:2-oxoglutarate aminotransferase (MNXR30610_i), EC 2.6.1.11
   2-oxoglutarate + N(2)-acetyl-L-ornithine zwitterion <=> 2-acetamido-5-oxopentanoate + L-glutamate  (intracellular)
   Genes: BT9727_2763 or BT9727_3876 or MetaCyc_GJID_2841_MONOMER or MetaCyc_GJID_3949_MONOMER

4. N-acetyl-L-glutamate-5-semialdehyde:NADP+ 5-oxidoreductase (phosphrylating) (MNXR571_i), EC 1.2.1.38
   H(+) + N-acetyl-L-gamma-glutamyl phosphate(3-) + NADPH <=> 2-acetamido-5-oxopentanoate + NADP(+) + phosphate  (intracellular)
   Genes: BT9727_3879 or MetaCyc_GJID_3952_MONOMER

5. (S)-1-pyrroline-5-carboxylate:NADP+ oxidoreductase (MNXR32829_i), EC 1.5.1.12
   2 H2O + (S)-1-pyrroline-5-carboxylate + NADP(+) <=> H(+) + NADPH + L-glutamate  (intracellular)
   Genes: BT9727_0279 or MetaCyc_GJID_339_MONOMER

6. L-Glutamine amidohydrolase (MNXR32746_i), EC 1.4.1.13, 1.4.7.1, 3.5.1.2, 3.5.1.38, 4.3.3.6, 6.3.5.4, 6.3.5.5
   H2O + L-glutamine zwitterion <=> NH4(+) + L-glutamate  (intracellular)
   Genes: BT9727_0414 or BT9727_2907 or BT9727_3449 or MetaCyc_GJID_474_MONOMER or MetaCyc_GJID_501_MONOMER or MetaCyc_GJID_1145_MONOMER or MetaCyc_GJID_1672_MONOMER or MetaCyc_GJID_2118_MONOMER or MetaCyc_GJID_2985_MONOMER or MetaCyc_GJID_3063_MONOMER or MetaCyc_GJID_3473_MONOMER or MetaCyc_GJID_3702_MONOMER or MetaCyc_GJID_3703_MONOMER

7. (S)-1-pyrroline-5-carboxylate:NAD+ oxidoreductase (MNXR32068_i), EC 1.5.1.-, 1.5.1.12
   2 H2O + (S)-1-pyrroline-5-carboxylate + NAD(+) <=> H(+) + NADH(2-) + L-glutamate  (intracellular)
   Genes: BT9727_0279

8. acetyl-CoA:L-glutamate N-acetyltransferase (MNXR30582_i), EC 2.1.4.1, 2.3.1.1
   H(+) + CoA + N-acetyl-L-glutamate(2-) <=> acetyl-CoA(4-) + L-glutamate  (intracellular)
   Genes: BT9727_0740 or BT9727_3878 or MetaCyc_GJID_836_MONOMER or MetaCyc_GJID_3951_MONOMER

9. acetyl-CoA:putrescine N-acetyltransferase (MNXR4515_i), EC 2.3.1.57
   H(+) + N-acetylputrescinium + CoA <=> putrescine + acetyl-CoA(4-)  (intracellular)
   Genes: BT9727_1850 or BT9727_2451 or BT9727_2968 or BT9727_4788 or MetaCyc_GJID_1936_MONOMER or MetaCyc_GJID_2531_MONOMER or MetaCyc_GJID_3045_MONOMER or MetaCyc_GJID_4878_MONOMER

10. S-adenosylmethioninamine:putrescine 3-aminopropyltransferase (MNXR4892_i), EC 2.5.1.16
   H(+) + spermidine(3+) + 5'-S-methyl-5'-thioadenosine <=> putrescine + S-adenosylmethioninaminium  (intracellular)
   Genes: BT9727_4890 or BT9727_5051 or MetaCyc_GJID_4981_MONOMER or MetaCyc_GJID_5143_MONOMER

11. S-adenosyl-L-methionine carboxy-lyase [(5-deoxy-5-adenosyl)(3-aminopropyl)methylsulfonium-forming] (MNXR484_i), EC 4.1.1.50
   H(+) + S-adenosyl-L-methionine <=> CO(2) + S-adenosylmethioninaminium  (intracellular)
   Genes: BT9727_4312 or BT9727_4891 or MetaCyc_GJID_4383_MONOMER or MetaCyc_GJID_4982_MONOMER

12. S-adenosylmethioninamine:spermidine 3-aminopropyltransferase (MNXR4895_i), EC 2.5.1.16, 2.5.1.22
   H(+) + 5'-S-methyl-5'-thioadenosine + spermine(4+) <=> spermidine(3+) + S-adenosylmethioninaminium  (intracellular)
   Genes: BT9727_4890 or BT9727_5051

13. ATP:carbamate phosphotransferase (MNXR1064_i), EC 2.7.2.2
   2 H(+) + carbamoyl phosphate(2-) + ADP <=> CO(2) + NH4(+) + ATP  (intracellular)
   Genes: BT9727_0344 or MetaCyc_GJID_404_MONOMER

14. L-Proline,2-oxoglutarate:oxygen oxidoreductase (4-hydroxylating) (MNXR4440_i), EC 1.14.11.-, 1.14.11.2, 1.14.11.29
   CO(2) + succinate(2-) + trans-4-hydroxy-L-proline zwitterion <=> L-proline + 2-oxoglutarate + dioxygen  (intracellular)
   Genes: BT9727_3978

15. L-Ornithine:2-oxo-acid aminotransferase (MNXR32762_i), EC 2.6.1.13
   L-ornithinium(1+) + 2-oxoglutarate <=> L-glutamic 5-semialdehyde zwitterion + L-glutamate  (intracellular)
   Genes: BT9727_1052

16. L-Glutamate 5-semialdehyde:NAD+ oxidoreductase (MNXR32297_i), EC 1.5.1.12
   H2O + L-glutamic 5-semialdehyde zwitterion + NAD(+) <=> 2 H(+) + NADH(2-) + L-glutamate  (intracellular)
   Genes: BT9727_0279

17. N2-Acetyl-L-ornithine:L-glutamate N-acetyltransferase (MNXR33559_i), EC 2.3.1.35
   L-ornithinium(1+) + N-acetyl-L-glutamate(2-) <=> N(2)-acetyl-L-ornithine zwitterion + L-glutamate  (intracellular)
   Genes: BT9727_3878 or BT9727_0410 or BT9727_2080

18. N2-Acetyl-L-ornithine amidohydrolase (MNXR437_i), EC 3.5.1.14, 3.5.1.16
   H2O + N(2)-acetyl-L-ornithine zwitterion <=> L-ornithinium(1+) + acetate  (intracellular)
   Genes: BT9727_0410 or BT9727_2080 or BT9727_3878 or MetaCyc_GJID_470_MONOMER or MetaCyc_GJID_2161_MONOMER

19. Carbamoyl-phosphate:L-ornithine carbamoyltransferase (MNXR3940_i), EC 2.1.3.3
   H(+) + L-citrulline zwitterion + phosphate <=> L-ornithinium(1+) + carbamoyl phosphate(2-)  (intracellular)
   Genes: BT9727_0342 or BT9727_3875 or MetaCyc_GJID_402_MONOMER or MetaCyc_GJID_3948_MONOMER

20. L-Arginine amidinohydrolase (MNXR780_i), EC 3.5.3.1
   H2O + L-argininium(1+) <=> L-ornithinium(1+) + urea  (intracellular)
   Genes: BT9727_0149 or MetaCyc_GJID_184_MONOMER

21. L-ornithine ammonia-lyase (cyclizing; L-proline-forming) (MNXR3985_i), EC 4.3.1.12
   L-ornithinium(1+) <=> L-proline + NH4(+)  (intracellular)
   Genes: BT9727_0800 or MetaCyc_GJID_895_MONOMER

22. 4-Guanidinobutanamide amidohydrolase (MNXR55041_i), EC 3.5.1.4
   H2O + 4-guanidiniumylbutanamide(1+) <=> 4-guanidinobutanoic acid zwitterion + NH4(+)  (intracellular)
   Genes: BT9727_1761 or BT9727_1887 or BT9727_2377 or MetaCyc_GJID_1847_MONOMER or MetaCyc_GJID_1972_MONOMER or MetaCyc_GJID_2457_MONOMER

23. N-Acetylputrescine:oxygen oxidoreductase(deaminating)(flavin-containing) (MNXR55048_i), EC 1.4.3.4
   H(+) + NH4(+) + 4-acetamidobutanal + hydrogen peroxide <=> H(+) + N-acetylputrescinium + H2O + dioxygen  (intracellular)
   Genes: BT9727_1764 or BT9727_1846 or MetaCyc_GJID_1850_MONOMER or MetaCyc_GJID_1932_MONOMER

24. N-Acetylputrescine acetylhydrolase (MNXR6538_i), EC 3.5.1.62
   putrescine + acetate <=> N-acetylputrescinium + H2O  (intracellular)
   Genes: BT9727_1850 or BT9727_2451 or BT9727_2968 or BT9727_4788

25. L-Arginine,NADPH:oxygen oxidoreductase (N-(omega)-hydroxyarginine-forming) (MNXR55774_i), EC 1.14.13.165, 1.14.13.39
   H(+) + dioxygen + NADPH + L-argininium(1+) <=> H(+) + N(omega)-hydroxyarginine + H2O + NADP(+)  (intracellular)
   Genes: BT9727_5126 or MetaCyc_GJID_5217_MONOMER

26. L-Proline:NADP+ 5-oxidoreductase (MNXR55820_i), EC 1.5.1.2
   2 H(+) + (S)-1-pyrroline-5-carboxylate + NADPH <=> L-proline + NADP(+)  (intracellular)
   Genes: BT9727_0185 or BT9727_2732 or BT9727_2899 or BT9727_3883 or BT9727_4721 or MetaCyc_GJID_220_MONOMER or MetaCyc_GJID_2810_MONOMER or MetaCyc_GJID_2977_MONOMER or MetaCyc_GJID_3956_MONOMER

27. trans-4-Hydroxy-L-proline:NADP+ 5-oxidoreductase (MNXR3012_i), EC 1.5.1.12, 1.5.1.2
   H(+) + H(+) + NADPH + 1-pyrroline-3-hydroxy-5-carboxylate <=> NADP(+) + trans-4-hydroxy-L-proline zwitterion  (intracellular)
   Genes: BT9727_0185 or BT9727_2732 or BT9727_2899 or BT9727_3883

28. trans-4-Hydroxy-L-proline:NAD+ 5-oxidoreductase (MNXR3011_i), EC 1.5.1.12, 1.5.1.2
   H(+) + H(+) + NADH(2-) + 1-pyrroline-3-hydroxy-5-carboxylate <=> NAD(+) + trans-4-hydroxy-L-proline zwitterion  (intracellular)
   Genes: BT9727_0185 or BT9727_2732 or BT9727_2899 or BT9727_3883

29. trans-4-Hydroxy-L-proline:(acceptor) oxidoreductase (MNXR59472_i), EC 1.5.-.-, 1.5.1.12, 1.5.99.8
   H(+) + FADH2 + 1-pyrroline-3-hydroxy-5-carboxylate <=> trans-4-hydroxy-L-proline zwitterion + FAD  (intracellular)
   Genes: BT9727_0185 or BT9727_2732 or BT9727_2899 or BT9727_3883

30. L-Proline:NAD+ 5-oxidoreductase (MNXR4062_i), EC 1.5.1.2, 1.5.99.8
   H(+) + H(+) + NADH(2-) + (S)-1-pyrroline-5-carboxylate <=> L-proline + NAD(+)  (intracellular)
   Genes: BT9727_0185 or BT9727_2732 or BT9727_2899 or BT9727_3883 or BT9727_4721

31. L-1-Pyrroline-3-hydroxy-5-carboxylate:NAD+ oxidoreductase (MNXR26532_i), EC 1.5.1.-, 1.5.1.12
   2 H2O + NAD(+) + 1-pyrroline-3-hydroxy-5-carboxylate <=> H(+) + NADH(2-) + 4-hydroxy-L-glutamate(1-)  (intracellular)
   Genes: BT9727_0279 or MetaCyc_GJID_339_MONOMER

32. L-1-Pyrroline-3-hydroxy-5-carboxylate:NADP+ oxidoreductase (MNXR26535_i), EC 1.5.1.12
   2 H2O + NADP(+) + 1-pyrroline-3-hydroxy-5-carboxylate <=> H(+) + 4-hydroxy-L-glutamate(1-) + NADPH  (intracellular)
   Genes: BT9727_0279

33. L-erythro-4-Hydroxyglutamate:NAD+ oxidoreductase (MNXR54919_i), EC 1.5.1.12, 1.5.99.8
   H2O + L-4-hydroxyglutamate semialdehyde + NAD(+) <=> 2 H(+) + NADH(2-) + 4-hydroxy-L-glutamate(1-)  (intracellular)
   Genes: BT9727_0279 or BT9727_4721

34. L-erythro-4-hydroxyglutamate:2-oxoglutarate aminotransferase (MNXR59766_i), EC 2.6.1.1, 2.6.1.23
   2-oxoglutarate + 4-hydroxy-L-glutamate(1-) <=> L-glutamate + D-4-hydroxy-2-oxoglutarate  (intracellular)
   Genes: BT9727_1426 or BT9727_2039 or BT9727_4914

35. D-Aspartate:2-oxoglutarate aminotransferase (MNXR59767_i), EC 2.6.1.21
   4-hydroxy-L-glutamate(1-) + oxaloacetate <=> D-4-hydroxy-2-oxoglutarate + D-aspartate(1-)  (intracellular)
   Genes: BT9727_2039 or BT9727_4914 or BT9727_1426

36. ATP:L-glutamate 5-phosphotransferase (MNXR32778_i), EC 2.7.2.11
   ATP + L-glutamate <=> L-gamma-glutamyl phosphate(2-) + ADP  (intracellular)
   Genes: BT9727_2731 or MetaCyc_GJID_2809_MONOMER

37. L-glutamate-5-semialdehyde:NADP+ 5-oxidoreductase (phosphorylating) (MNXR2454_i), EC 1.2.1.41
   H(+) + L-gamma-glutamyl phosphate(2-) + NADPH <=> L-glutamic 5-semialdehyde zwitterion + NADP(+) + phosphate  (intracellular)
   Genes: BT9727_2730 or MetaCyc_GJID_2808_MONOMER

38. R03314 (MNXR2453_i)
   H(+) + H2O + (S)-1-pyrroline-5-carboxylate <=> L-glutamic 5-semialdehyde zwitterion  (intracellular)

39. N-(omega)-Hydroxyarginine,NADPH:oxygen oxidoreductase (nitric-oxide-forming) (MNXR55775_i), EC 1.14.13.165, 1.14.13.39
   H(+) + 2 H2O + 2 L-citrulline zwitterion + 2 nitric oxide + NADP(+) <=> 2 H(+) + 2 N(omega)-hydroxyarginine + 2 dioxygen + NADPH  (intracellular)
   Genes: BT9727_5126 or MetaCyc_GJID_5217_MONOMER

40. L-Arginine,NADPH:oxygen oxidoreductase (nitric-oxide-forming) (MNXR7577_i), EC 1.14.13.165, 1.14.13.39
   4 H2O + 2 L-citrulline zwitterion + 2 nitric oxide + 3 NADP(+) <=> H(+) + 4 dioxygen + 3 NADPH + 2 L-argininium(1+)  (intracellular)
   Genes: BT9727_5126 or BT9727_0341 or MetaCyc_GJID_5217_MONOMER

41. 2-(Nomega-L-arginino)succinate arginine-lyase (fumarate-forming) (MNXR782_i), EC 4.3.2.1
   L-argininium(1+) + fumarate(2-) <=> (N(omega)-L-arginino)succinate(1-)  (intracellular)
   Genes: BT9727_3308 or BT9727_4363 or MetaCyc_GJID_3384_MONOMER or MetaCyc_GJID_4434_MONOMER

42. L-Citrulline:L-aspartate ligase (AMP-forming) (MNXR783_i), EC 6.3.4.5
   H(+) + diphosphate(3-) + AMP + (N(omega)-L-arginino)succinate(1-) <=> L-citrulline zwitterion + ATP + L-aspartate(1-)  (intracellular)
   Genes: BT9727_4364 or MetaCyc_GJID_4435_MONOMER

43. L-Arginine iminohydrolase (MNXR777_i), EC 3.5.3.15, 3.5.3.6
   H2O + L-argininium(1+) <=> NH4(+) + L-citrulline zwitterion  (intracellular)
   Genes: BT9727_0341 or BT9727_5126 or MetaCyc_GJID_401_MONOMER

44. N-acetyl-L-citrulline amidohydrolase (MNXR8886_i), EC 3.5.1.16, 3.5.1.-
   H2O + N-acetyl-L-citrullinate <=> L-citrulline zwitterion + acetate  (intracellular)
   Genes: BT9727_0410 or BT9727_2080 or MetaCyc_GJID_470_MONOMER or MetaCyc_GJID_2161_MONOMER

45. L-Glutamate:NADP+ oxidoreductase (deaminating) (MNXR33333_i), EC 1.4.1.13, 1.4.1.2, 1.4.1.3, 1.4.1.4
   H2O + NADP(+) + L-glutamate <=> H(+) + NH4(+) + 2-oxoglutarate + NADPH  (intracellular)
   Genes: BT9727_0441 or BT9727_1373 or BT9727_1426 or MetaCyc_GJID_501_MONOMER or MetaCyc_GJID_1461_MONOMER

46. Carbon-dioxide:ammonia ligase (ADP-forming,carbamate-phosphorylating) (MNXR6370_i), EC 6.3.4.16
   3 H(+) + carbamoyl phosphate(2-) + 2 ADP + phosphate <=> CO(2) + NH4(+) + H2O + 2 ATP  (intracellular)
   Genes: BT9727_0344

47. urea-1-carboxylate amidohydrolase (MNXR681_i), EC 3.5.1.54
   3 H(+) + urea-1-carboxylate + H2O <=> 2 CO(2) + 2 NH4(+)  (intracellular)

48. L-arginine carboxy-lyase (agmatine-forming) (MNXR778_i), EC 4.1.1.19
   H(+) + L-argininium(1+) <=> CO(2) + agmatinium(2+)  (intracellular)

49. Agmatine amidinohydrolase (MNXR558_i), EC 3.5.3.11
   H2O + agmatinium(2+) <=> urea + putrescine  (intracellular)
   Genes: BT9727_5050 or MetaCyc_GJID_5142_MONOMER

50. ATP:L-arginine Nomega-phosphotransferase (MNXR6096_i), EC 2.7.3.3
   H(+) + N(omega)-phosphonato-L-arginine + ADP <=> ATP + L-argininium(1+)  (intracellular)
   Genes: BT9727_0077 or MetaCyc_GJID_101_MONOMER

51. 4-Aminobutyraldehyde:NAD+ oxidoreductase (MNXR14923_i), EC 1.2.1.3
   H2O + 4-ammoniobutanal + NADP(+) <=> 2 H(+) + 4-aminobutanoate + NADPH  (intracellular)
   Genes: BT9727_2591 or BT9727_3313

52. 4-aminobutanal:NAD+ 1-oxidoreductase (MNXR337_i), EC 1.2.1.-, 1.2.1.19, 1.2.1.3
   H2O + 4-ammoniobutanal + NAD(+) <=> 2 H(+) + NADH(2-) + 4-aminobutanoate  (intracellular)
   Genes: BT9727_2591 or BT9727_3313

53. N4-Acetylaminobutanal:NAD+ oxidoreductase (MNXR3689_i), EC 1.2.1.3
   2 H(+) + NADH(2-) + 4-acetamidobutanoate <=> 4-acetamidobutanal + H2O + NAD(+)  (intracellular)
   Genes: BT9727_2591 or BT9727_3313 or MetaCyc_GJID_3389_MONOMER

54. L-proline:(acceptor) oxidoreductase (MNXR56693_i), EC 1.5.99.8
   H(+) + AH2 + (S)-1-pyrroline-5-carboxylate <=> L-proline + an oxidized electron acceptor  (intracellular)
   Genes: BT9727_4721 or BT9727_0185 or BT9727_2732 or BT9727_2899 or BT9727_3883 or MetaCyc_GJID_4812_MONOMER

55. R00135 (MNXR59113_i), EC 3.4.11.5
   H2O + a peptide <=> L-proline + a peptide  (intracellular)
   Genes: BT9727_2001 or BT9727_4398

56. proline racemase (MNXR5681_i), EC 5.1.1.4
   D-proline zwitterion <=> L-proline  (intracellular)
   Genes: BT9727_0799 or BT9727_2594 or MetaCyc_GJID_2672_MONOMER or MetaCyc_GJID_894_MONOMER or MetaCyc_GJID_2673_MONOMER

57. ATP:N-acetyl-L-glutamate 5-phosphotransferase (MNXR382_i), EC 2.7.2.8
   ATP + N-acetyl-L-glutamate(2-) <=> N-acetyl-L-gamma-glutamyl phosphate(3-) + ADP  (intracellular)
   Genes: BT9727_3877 or MetaCyc_GJID_3950_MONOMER

Genes: BT9727_0344, MetaCyc_GJID_404_MONOMER, BT9727_4364, MetaCyc_GJID_4435_MONOMER, BT9727_3308, BT9727_4363, MetaCyc_GJID_3384_MONOMER, MetaCyc_GJID_4434_MONOMER, BT9727_1373, BT9727_0441, BT9727_1426, BT9727_3449, BT9727_0414, BT9727_2907, MetaCyc_GJID_3524_MONOMER, MetaCyc_GJID_474_MONOMER, MetaCyc_GJID_501_MONOMER, MetaCyc_GJID_1145_MONOMER, MetaCyc_GJID_1672_MONOMER, MetaCyc_GJID_2118_MONOMER, MetaCyc_GJID_2985_MONOMER, MetaCyc_GJID_3063_MONOMER, MetaCyc_GJID_3473_MONOMER, MetaCyc_GJID_3702_MONOMER, MetaCyc_GJID_3703_MONOMER, BT9727_0279, MetaCyc_GJID_339_MONOMER, BT9727_4890, BT9727_5051, MetaCyc_GJID_4981_MONOMER, MetaCyc_GJID_5143_MONOMER, BT9727_4312, BT9727_4891, MetaCyc_GJID_4383_MONOMER, MetaCyc_GJID_4982_MONOMER, BT9727_0342, BT9727_3875, MetaCyc_GJID_402_MONOMER, MetaCyc_GJID_3948_MONOMER, BT9727_0149, MetaCyc_GJID_184_MONOMER, BT9727_0740, BT9727_3878, MetaCyc_GJID_836_MONOMER, MetaCyc_GJID_3951_MONOMER, BT9727_3877, MetaCyc_GJID_3950_MONOMER, BT9727_3879, MetaCyc_GJID_3952_MONOMER, BT9727_2763, BT9727_3876, MetaCyc_GJID_2841_MONOMER, MetaCyc_GJID_3949_MONOMER, BT9727_0410, BT9727_2080, MetaCyc_GJID_470_MONOMER, MetaCyc_GJID_2161_MONOMER, BT9727_1052, BT9727_0185, BT9727_2732, BT9727_2899, BT9727_3883, BT9727_4721, MetaCyc_GJID_220_MONOMER, MetaCyc_GJID_2810_MONOMER, MetaCyc_GJID_2977_MONOMER, MetaCyc_GJID_3956_MONOMER, MetaCyc_GJID_4812_MONOMER, BT9727_2001, BT9727_4398, BT9727_3978, BT9727_0799, BT9727_2594, MetaCyc_GJID_2672_MONOMER, MetaCyc_GJID_894_MONOMER, MetaCyc_GJID_2673_MONOMER, BT9727_2039, BT9727_4914, BT9727_0077, MetaCyc_GJID_101_MONOMER, BT9727_5126, MetaCyc_GJID_5217_MONOMER, BT9727_1761, BT9727_1887, BT9727_2377, MetaCyc_GJID_1847_MONOMER, MetaCyc_GJID_1972_MONOMER, MetaCyc_GJID_2457_MONOMER, BT9727_5050, MetaCyc_GJID_5142_MONOMER, BT9727_2731, MetaCyc_GJID_2809_MONOMER, BT9727_2730, MetaCyc_GJID_2808_MONOMER, BT9727_2591, BT9727_3313, BT9727_1850, BT9727_2451, BT9727_2968, BT9727_4788, MetaCyc_GJID_1936_MONOMER, MetaCyc_GJID_2531_MONOMER, MetaCyc_GJID_3045_MONOMER, MetaCyc_GJID_4878_MONOMER, BT9727_1764, BT9727_1846, MetaCyc_GJID_1850_MONOMER, MetaCyc_GJID_1932_MONOMER, MetaCyc_GJID_3389_MONOMER, BT9727_0341, MetaCyc_GJID_401_MONOMER, BT9727_0800, MetaCyc_GJID_895_MONOMER, MetaCyc_GJID_1461_MONOMER